Nucleotide Salvage Pathway in Saccharomyces cerevisiae S288C
Subsystem of Results_151012_glucose_0.25_iMM904_NADcorrected_1127_FTHFLm (tlawrence3/Tasmanian-Devil), a genome-scale metabolic model of Saccharomyces cerevisiae S288C. It holds 74 reactions and 30 genes.
The model file names no subsystems; reactions are grouped by the subsystem or pathway that their identifiers have in BiGG, VMH, KEGG or MetaCyc, so a group may be only a fragment of its pathway.

reaction | equation | compartment | EC | gene rule | PMID
R_ADK1: Adenylate kinase | AMP + ATP <=> 2 ADP | cytosol | 2.7.4.3 | ADK1 [YDR226W] | -
R_ADK3: Adentylate kinase (GTP) | AMP + GTP <=> ADP + GDP | cytosol | 2.7.4.10, 2.7.4.4 | ADK1 [YDR226W] | -
R_ADNCYC: Adenylate cyclase | ATP => cAMP + Diphosphate | cytosol | 4.6.1.1 | CYR1 [YJL005W] | -
R_PDE1: 3',5'-cyclic-nucleotide phosphodiesterase | cAMP + H2O => AMP + H | cytosol | 3.1.4.17, 3.1.4.53 | PDE2 [YOR360C] or PDE1 [YGL248W] | -
R_ATPH1: ATP diphosphohydrolase | ATP + 2 H2O => AMP + 2 H + 2 Phosphate | cytosol | 3.6.1.5 | YND1 [YER005W] | -
R_CMPN: CMP nucleosidase | CMP + H2O => Cytosine + alpha D Ribose 5 phosphate | cytosol | 3.2.2.10 | - | -
R_CSND: Cytosine deaminase | Cytosine + H2O + H => Ammonium + Uracil | cytosol | 3.5.4.1 | FCY1 [YPR062W] | -
R_DURIPP: Deoxyuridine phosphorylase | Deoxyuridine + Phosphate <=> 2 Deoxy D ribose 1 phosphate + Uracil | cytosol | 2.4.2.1, 2.4.2.2, 2.4.2.3 | PNP1 [YLR209C] | -
R_PUNP2: Purine-nucleoside phosphorylase (Deoxyadenosine) | Deoxyadenosine + Phosphate <=> 2 Deoxy D ribose 1 phosphate + Adenine | cytosol | 2.4.2.1 | PNP1 [YLR209C] | -
R_PUNP4: Purine-nucleoside phosphorylase (Deoxyguanosine) | Deoxyguanosine + Phosphate <=> 2 Deoxy D ribose 1 phosphate + Guanine | cytosol | 2.4.2.1, 2.4.2.4 | PNP1 [YLR209C] | -
R_PUNP6: Purine-nucleoside phosphorylase (Deoxyinosine) | Deoxyinosine + Phosphate <=> 2 Deoxy D ribose 1 phosphate + Hypoxanthine | cytosol | 2.4.2.1, 2.4.2.4 | PNP1 [YLR209C] | -
R_TMDPP: Thymidine phosphorylase | Phosphate + Thymidine <=> 2 Deoxy D ribose 1 phosphate + Thymine | cytosol | 2.4.2.2, 2.4.2.4 | PNP1 [YLR209C] | -
R_HXPRT: Hypoxanthine phosphoribosyltransferase (Hypoxanthine) | Hypoxanthine + 5 Phospho alpha D ribose 1 diphosphate => IMP + Diphosphate | cytosol | 2.4.2.8 | HPT1 [YDR399W] | -
R_NTD11: 5'-nucleotidase (IMP) | H2O + IMP => Inosine + Phosphate | cytosol | 3.1.3.5, 3.1.3.99 | ISN1 [YOR155C] | -
R_INSK: Insosine kinase | ATP + Inosine => ADP + H + IMP | cytosol | 2.7.1.73 | - | -
R_PUNP5: Purine-nucleoside phosphorylase (Inosine) | Inosine + Phosphate <=> Hypoxanthine + alpha D Ribose 1 phosphate | cytosol | 2.4.2.1, 2.4.2.15 | PNP1 [YLR209C] | -
R_PUNP1: Purine-nucleoside phosphorylase (Adenosine) | Adenosine + Phosphate <=> Adenine + alpha D Ribose 1 phosphate | cytosol | 2.4.2.1 | PNP1 [YLR209C] | -
R_ADD: Adenine deaminase | Adenine + H2O + H => Hypoxanthine + Ammonium | cytosol | 3.5.4.2 | AAH1 [YNL141W] | -
R_ADPT: Adenine phosphoribosyltransferase | Adenine + 5 Phospho alpha D ribose 1 diphosphate => AMP + Diphosphate | cytosol | 2.4.2.7, 2.4.2.8 | APT1 [YML022W] or APT2 [YDR441C] | -
R_PUNP3: Purine-nucleoside phosphorylase (Guanosine) | Guanosine + Phosphate <=> Guanine + alpha D Ribose 1 phosphate | cytosol | 2.4.2.1, 2.4.2.15 | PNP1 [YLR209C] | -
R_GUAD: Guanine deaminase | Guanine + H2O + H => Ammonium + Xanthine | cytosol | 3.5.4.3 | GUD1 [YDL238C] | -
R_PUNP7: Purine-nucleoside phosphorylase (Xanthosine) | Phosphate + Xanthosine <=> alpha D Ribose 1 phosphate + Xanthine | cytosol | 2.4.2.-, 2.4.2.1 | PNP1 [YLR209C] | -
R_PYNP2r: Pyrimidine-nucleoside phosphorylase (uracil) | Phosphate + Uridine <=> alpha D Ribose 1 phosphate + Uracil | cytosol | 2.4.2.2, 2.4.2.3 | - | -
R_UPPRT: Uracil phosphoribosyltransferase | 5 Phospho alpha D ribose 1 diphosphate + Uracil => Diphosphate + UMP | cytosol | 2.4.2.9 | FUR1 [YHR128W] | -
R_NTD2: 5'-nucleotidase (UMP) | H2O + UMP => Phosphate + Uridine | cytosol | 3.1.3.5 | SDT1 [YGL224C] | -
R_URIK1: Uridine kinase  ATPUridine | ATP + Uridine => ADP + H + UMP | cytosol | 2.7.1.213, 2.7.1.48 | URK1 [YNR012W] | -
R_UMPK: UMP kinase | ATP + UMP <=> ADP + UDP | cytosol | 2.7.4.14, 2.7.4.22, 2.7.4.4 | URA6 [YKL024C] | -
R_URIK2: Uridine kinase (GTP:Uridine) | GTP + Uridine => GDP + H + UMP | cytosol | 2.7.1.48 | URK1 [YNR012W] | -
R_XPPT: Xanthine phosphoribosyltransferase | 5 Phospho alpha D ribose 1 diphosphate + Xanthine => Diphosphate + Xanthosine 5 phosphate | cytosol | 2.4.2.22, 2.4.2.8 | XPT1 [YJR133W] | -
R_NTD10: 5'-nucleotidase (XMP) | H2O + Xanthosine 5 phosphate => Phosphate + Xanthosine | cytosol | 3.1.3.5 | - | -
R_GUAPRT: Guanine phosphoribosyltransferase | Guanine + 5 Phospho alpha D ribose 1 diphosphate => GMP + Diphosphate | cytosol | 2.4.2.22, 2.4.2.7, 2.4.2.8 | HPT1 [YDR399W] | -
R_GK1: Guanylate kinase (GMP:ATP) | ATP + GMP <=> ADP + GDP | cytosol | 2.7.4.8 | GUK1 [YDR454C] | -
R_NTD9: 5'-nucleotidase (GMP) | GMP + H2O => Guanosine + Phosphate | cytosol | 3.1.3.5 | - | -
R_GSNK: Guanosine kinase | ATP + Guanosine => ADP + GMP + H | cytosol | 2.7.1.73 | - | -
R_CYTK1: Cytidylate kinase (CMP) | ATP + CMP <=> ADP + CDP | cytosol | 2.7.4.14, 2.7.4.25 | - | -
R_NDPK3: Nucleoside-diphosphate kinase (ATP:CDP) | ATP + CDP <=> ADP + CTP | cytosol | 2.7.4.6 | YNK1 [YKL067W] | -
R_RNTR3: Ribonucleoside triphosphate reductase  CTP | CTP + Reduced_thioredoxin => dCTP + H2O + Oxidized_thioredoxin | cytosol | 1.17.4.2 | TRX2 [YGR209C] or TRX1 [YLR043C] | -
R_DCTPD: DCTP deaminase | dCTP + H2O + H => dUTP + Ammonium | cytosol | 3.5.4.13 | DCD1 [YHR144C] | -
R_DUTPDP: DUTP diphosphatase | dUTP + H2O => dUMP + H + Diphosphate | cytosol | 3.6.1.-, 3.6.1.23, 3.6.1.9 | DUT1 [YBR252W] | -
R_NTD1: 5'-nucleotidase (dUMP) | dUMP + H2O => Deoxyuridine + Phosphate | cytosol | 3.1.3.5, 3.1.3.89 | - | -
R_DURIK1: Deoxyuridine kinase (ATP:Deoxyuridine) | ATP + Deoxyuridine => ADP + dUMP + H | cytosol | 2.7.1.145, 2.7.1.21 | - | -
R_TMDS: Thymidylate synthase | dUMP + 5 10 Methylenetetrahydrofolate => 7 8 Dihydrofolate + dTMP | cytosol | 2.1.1.45 | CDC21 [YOR074C] | -
R_DTMPK: DTMP kinase | ATP + dTMP <=> ADP + dTDP | cytosol | 2.7.4.12, 2.7.4.13, 2.7.4.9 | CDC8 [YJR057W] | -
R_NDPK4: Nucleoside-diphosphate kinase (ATP:dTDP) | ATP + dTDP <=> ADP + dTTP | cytosol | 2.7.4.6 | YNK1 [YKL067W] | -
R_NTD5: 5'-nucleotidase (dTMP) | dTMP + H2O => Phosphate + Thymidine | cytosol | 3.1.3.35, 3.1.3.5, 3.1.3.89 | - | -
R_TMDK1: Thymidine kinase (ATP:thymidine) | ATP + Thymidine => ADP + dTMP + H | cytosol | 2.7.1.145, 2.7.1.21 | - | -
R_URIDK2r: Uridylate kinase (dUMP) | ATP + dUMP <=> ADP + dUDP | cytosol | 2.7.4.13, 2.7.4.4, 2.7.4.9 | URA6 [YKL024C] | -
R_RNDR3: Ribonucleoside-diphosphate reductase (CDP) | CDP + Reduced_thioredoxin => dCDP + H2O + Oxidized_thioredoxin | cytosol | 1.17.4.1 | ((RNR1 [YER070W] and RNR2 [YJL026W]) and TRX1 [YLR043C]) or ((RNR1 [YER070W] and RNR2 [YJL026W]) and TRX2 [YGR209C]) | -
R_CYTK2: Cytidylate kinase (dCMP) | ATP + dCMP <=> ADP + dCDP | cytosol | 2.7.4.13, 2.7.4.14, 2.7.4.25 | - | -
R_DADK: Deoxyadenylate kinase | ATP + dAMP <=> ADP + dADP | cytosol | 2.7.4.11, 2.7.4.13, 2.7.4.3 | - | -
R_GTPH1: GTP diphosphohydrolase | GTP + 2 H2O => GMP + 2 H + 2 Phosphate | cytosol | 3.6.1.5 | YND1 [YER005W] | -
R_NDP1: Nucleoside diphosphatase  ADP | ADP + H2O => AMP + H + Phosphate | cytosol | 3.1.3, 3.1.3.2, 3.6.1.15 | YND1 [YER005W] | -
R_NDP3: Nucleoside diphosphatase  GDP | GDP + H2O => GMP + H + Phosphate | cytosol | 3.6.1.42, 3.6.1.5, 3.6.1.6 | YND1 [YER005W] | -
R_NDP7: Nucleoside diphosphatase  UDP | H2O + UDP => H + Phosphate + UMP | cytosol | 3.1.3.2, 3.6.1.5, 3.6.1.6 | YND1 [YER005W] | -
R_NDPK2: Nucleoside-diphosphate kinase (ATP:UDP) | ATP + UDP <=> ADP + UTP | cytosol | 2.7.4.6 | YNK1 [YKL067W] | -
R_RNTR4: Ribonucleoside triphosphate reductase  UTP | Reduced_thioredoxin + UTP => dUTP + H2O + Oxidized_thioredoxin | cytosol | 1.17.4.2 | TRX1 [YLR043C] or TRX2 [YGR209C] | -
R_UTPH1: UTP diphosphohydrolase | 2 H2O + UTP => 2 H + 2 Phosphate + UMP | cytosol | 3.6.1.5 | YND1 [YER005W] | -
R_NTD4: 5'-nucleotidase (CMP) | CMP + H2O => Cytidine + Phosphate | cytosol | 3.1.3.5, 3.1.3.91 | SDT1 [YGL224C] | -
R_CYTDK2: Cytidine kinase (GTP) | Cytidine + GTP => CMP + GDP + H | cytosol | 2.7.1.213, 2.7.1.48 | URK1 [YNR012W] | -
R_NTD6: 5'-nucleotidase (dAMP) | dAMP + H2O => Deoxyadenosine + Phosphate | cytosol | 3.1.3.5, 3.1.3.89 | - | -
R_DADA: Deoxyadenosine deaminase | Deoxyadenosine + H2O + H => Deoxyinosine + Ammonium | cytosol | 3.5.4.4 | AAH1 [YNL141W] | -
R_NTD7: 5'-nucleotidase (AMP) | AMP + H2O => Adenosine + Phosphate | cytosol | 3.1.3.5 | - | -
R_ADA: Adenosine deaminase | Adenosine + H2O + H => Inosine + Ammonium | cytosol | 3.5.4.4 | AAH1 [YNL141W] | -
R_ADNK1: Adenosine kinase | Adenosine + ATP => ADP + AMP + H | cytosol | 2.7.1.20, 2.7.1.74 | ADO1 [YJR105W] | -
R_NTP3: Nucleoside-triphosphatase (GTP) | GTP + H2O => GDP + H + Phosphate | cytosol | 3.6.1.15, 3.6.1.5, 3.6.5.1 | - | -
R_RNDR1: Ribonucleoside-diphosphate reductase (ADP) | ADP + Reduced_thioredoxin => dADP + H2O + Oxidized_thioredoxin | cytosol | 1.17.4.1 | ((RNR3 [YIL066C] and RNR2 [YJL026W]) and TRX1 [YLR043C]) or ((RNR3 [YIL066C] and RNR2 [YJL026W]) and TRX2 [YGR209C]) or ((RNR1 [YER070W] and RNR2 [YJL026W]) and TRX1 [YLR043C]) or ((RNR1 [YER070W] and RNR2 [YJL026W]) and TRX2 [YGR209C]) | -
R_RNDR2: Ribonucleoside-diphosphate reductase (GDP) | GDP + Reduced_thioredoxin => dGDP + H2O + Oxidized_thioredoxin | cytosol | 1.17.4.1 | ((RNR1 [YER070W] and RNR2 [YJL026W]) and TRX1 [YLR043C]) or ((RNR1 [YER070W] and RNR2 [YJL026W]) and TRX2 [YGR209C]) | -
R_DGK1: Deoxyguanylate kinase (dGMP:ATP) | ATP + dGMP <=> ADP + dGDP | cytosol | 2.7.4.12, 2.7.4.13, 2.7.4.8 | GUK1 [YDR454C] | -
R_NDP4: Nucleoside diphosphatase  dGDP | dGDP + H2O => dGMP + H + Phosphate | cytosol | 3.1.3.5, 3.6.1.6 | - | -
R_NTD8: 5'-nucleotidase (dGMP) | dGMP + H2O => Deoxyguanosine + Phosphate | cytosol | 3.1.3.5, 3.1.3.89 | - | -
R_RNDR4: Ribonucleoside-diphosphate reductase (UDP) | Reduced_thioredoxin + UDP => dUDP + H2O + Oxidized_thioredoxin | cytosol | 1.17.4.1 | ((RNR1 [YER070W] and RNR2 [YJL026W]) and TRX1 [YLR043C]) or ((RNR1 [YER070W] and RNR2 [YJL026W]) and TRX2 [YGR209C]) | -
R_RNTR1: Ribonucleoside triphosphate reductase  ATP | ATP + Reduced_thioredoxin => dATP + H2O + Oxidized_thioredoxin | cytosol | 1.17.4.2 | TRX1 [YLR043C] or TRX2 [YGR209C] | -
R_RNTR2: Ribonucleoside triphosphate reductase  GTP | GTP + Reduced_thioredoxin => dGTP + H2O + Oxidized_thioredoxin | cytosol | 1.17.4.2 | TRX1 [YLR043C] or TRX2 [YGR209C] | -
R_NTP4: Nucleoside triphosphatase  dGTP | dGTP + H2O => dGDP + H + Phosphate | cytosol | 3.6.1, 3.6.1.15 | - | -